Generated by homology with MetaCyc database (JunGeng/Microbiota-D3): (5Z)-dodecenoate biosynthesis II
Organism: Bacteroides thetaiotaomicron
3 reactions and 2 genes.

reaction | equation | compartment | EC | gene rule | PMID
decanoate oxidase | Decanoyl-ACP + oxygen -> hydrogen peroxide + O-(S-2E-decenoylpantetheine-4'-phosphoryl)-L-serine residue | system | 1.3.3.6 | NP_810799.1 | -
trans-2-decenoyl-ACP isomerase;(2E)-dec-2-enoyl-[acp] isomerase;trans-2-decenoyl-[acyl-carrier-protein] isomerase;trans-2-decenoyl-[acyl-carrier protein] isomerase | O-(S-2E-decenoylpantetheine-4'-phosphoryl)-L-serine residue <-> Cis-delta-3-decenoyl-ACPs | system | 5.3.3.14 | NP_810799.1 | -
3-oxo-cis-Delta5-dodecenoyl-[acp] reductase | NADPH + H+ + O-[S-3-oxo-(5Z-dodecenoylpantetheine)-4'-phosphoryl]-L-serine residue -> NADP+ + O-[S-(3R)-hydroxy-(5Z)-dodecenoylpantetheine-4'-phosphoryl]-L-serine residue | system | 1.1.1.100 | NP_812682.1 | -